Pathway: Sulfur relay system - Listeria monocytogenes WSLC1042 (serotype 4b)
KEGG pathway lmox04122
Organism: Listeria monocytogenes WSLC1042 (serotype 4b) (Prokaryotes > Bacteria > Bacilli > Listeria)
Derived from the reference map by orthology, which does not show that the pathway is active here.
Class: Genetic Information Processing > Folding, sorting and degradation

Ubiquitin and ubiquitin-like proteins (Ubls) are signalling messengers that control many cellular functions, such as cell proliferation, apoptosis, and DNA repair. It is suggested that Ub-protein modification evolved from prokaryotic sulfurtransfer systems. Molybdenum cofactor (Moco) and thiamin are sulfur-containing cofactors whose biosynthesis includes a key sulfur transfer step that uses unique sulfur carrier proteins, MoaD and ThiS. Ubiquitin, MoaD, and ThiS are all structurally related proteins whose C-termini are activated through adenylation by homologous E1-like enzymes. s2T biosynthesis may share similar chemistry with Moco and thiamin synthesis. In Saccharomyces cerevisiae, Urm1 and Uba4 function as part of a ubl protein conjugation system, though they have sequence homology to bacterial sulfur-transfer enzymes and the ability to function in sulfur transfer.

Interactions and regulation (reference wiring, genes placed by orthology)
- Key: -> activation, -| inhibition, => induced expression, =| repressed expression, --- binding, -+- dissociation, ..> indirect effect, -/- lost interaction, ... state change.
- AX24_02620 [moaD] --- AX24_02640 [moeB]
- AX24_02620 [moaD] -> AX24_02615 [MOCS2B]
- AX24_07885 [iscS]/AX24_05065 [iscS]/AX24_05495 [iscS] -> AX24_02640 [moeB]
- AX24_07885 [iscS]/AX24_05065 [iscS]/AX24_05495 [iscS] -> AX24_05490 [thiI]

Genes
- AX24_07885: cysteine desulfurase [K04487; EC 2.8.1.7]
- AX24_05065: cysteine desulfurase [K04487; EC 2.8.1.7]
- AX24_05495: cysteine desulfurase [K04487; EC 2.8.1.7]
- AX24_05060: thiouridylase [K00566; EC 2.8.1.13]
- AX24_02615: molybdenum cofactor biosynthesis protein E [K03635; EC 2.8.1.12]
- AX24_02630: molybdenum cofactor biosynthesis protein MoeA [K03639; EC 4.1.99.22]
- AX24_02620: molybdenum cofactor biosynthesis protein D [K03636]
- AX24_02640: molybdopterin biosynthesis protein MoeB [K21029; EC 2.7.7.80]
- moaC (AX24_02625): molybdenum cofactor biosynthesis protein MoaC [K03637; EC 4.6.1.17]
- AX24_02635: molybdenum cofactor biosynthesis protein B [K03638; EC 2.7.7.75]
- AX24_05490: thiamine biosynthesis protein ThiI [K03151; EC 2.8.1.4]
